Ectocarpus_Saccharina_orthofinder (natJimenez/eukaryo_methods): pyridoxal 5'-phosphate biosynthesis I
Organism: an organism or community that the file does not name
3 reactions and 8 genes.

- H+ + pyruvate + D-glyceraldehyde 3-phosphate -> 1-deoxy-D-xylulose 5-phosphate + CO2 in the cytosol. 1-deoxy-D-xylulose-5-phosphate synthase, encoded by (CBJ48487.1) or (CBJ28110.1).
- oxygen + pyridoxine 5'-phosphate -> hydrogen peroxide + pyridoxal 5'-phosphate in the cytosol. pyridoxamine-phosphate oxidase, encoded by (CBN77847.1) or (CBN78772.1) or (CBJ49183.1) or (CBJ29900.1) or (CBN77089.1).
- (3R)-3-hydroxy-2-oxo-4 phosphooxybutanoate + L-glutamate <-> 4-phosphooxy-L-threonine + 2-oxoglutarate in the cytosol. 3-O-phospho-L-serine:2-oxoglutarate aminotransferase, encoded by CBJ25823.1.